Phenylalanine metabolism in Gardnerella vaginalis JCP8151B
Subsystem of 1261068.4 (emmamglass/Gardnerella_Pangenome), a genome-scale metabolic model of Gardnerella vaginalis JCP8151B. It holds 8 reactions and 10 genes.
The model file names no subsystems; reactions are grouped by the subsystem or pathway that their identifiers have in BiGG, VMH, KEGG or MetaCyc, so a group may be only a fragment of its pathway.
Gene identifiers with a prefix, such as spe:Spro_3206, appear to be sequence matches in KEGG and can belong to other species.

reaction | equation | compartment | EC | gene rule | PMID
N-Benzoylglycine amidohydrolase | Hippurate + H2O <=> Glycine + Benzoate | cytosol | 3.5.1.32 | spe:Spro_3206 | -
2-phenylacetamide amidohydrolase | 2-Phenylacetamide + H2O + H+ <=> PACT + NH3 | cytosol | 3.5.1.4 | lagg:B0E33_10030 or vei:Veis_0353 | -
Phenylacetate-Coa Ligase | ATP + CoA + PACT => Phenylacetyl-CoA + PPi + AMP + 2 H+ | cytosol | 6.2.1.30 | dalk:DSCA_28400 or dwd:DSCW_47150 | -
Phenylalanine Transaminase | L-Glutamate + Phenylpyruvate <=> 2-Oxoglutarate + L-Phenylalanine | cytosol | 2.6.1.1, 2.6.1.5, 2.6.1.57 | gvg:HMPREF0421_20325 or gvh:HMPREF9231_0222 | -
Phenylpyruvate keto-enol-isomerase | Phenylpyruvate <=> enol-Phenylpyruvate | cytosol | 5.3.2.1 | tee:Tel_09965 | -
trans-Cinnamate,NADH:oxygen oxidoreductase (2,3-hydroxylating) | (E)-Cinnamate + NADH + O2 + H+ => cis-3-(3-Carboxyethenyl)-3,5-cyclohexadiene-1,2-diol + NAD | cytosol | 1.14.12.19 | soh:D1869_14870 | -
3-phenylpropanoate,NADH:oxygen oxidoreductase (2,3-hydroxylating) | Phenylpropanoate + NADH + O2 + H+ => cis-3-(3-carboxyethyl)-3,5-cyclohexadiene-1,2-diol + NAD | cytosol | 1.14.12.19 | soh:D1869_14870 | -
Acetaldehyde Dehydrogenase (Acetylating) | NAD + CoA + Acetaldehyde <=> NADH + Acetyl-CoA + H+ | cytosol | 1.2.1.10 | gvh:HMPREF9231_0240 | -